Arachidonic acid metabolism in Saccharomyces cerevisiae S288C
Subsystem of Model Exported from COBRA Toolbox (hongzhonglu/yeast_GEM_multi_omics_analysis), a genome-scale metabolic model of Saccharomyces cerevisiae S288C. It holds 6 reactions and 1 gene.

1. leukotriene A4 hydrolase
   H2O + leukotriene A4 <=> (5S,6S)-di-HETE  (cytoplasm)
   Genes: LAP2

2. leukotriene A4 hydrolase
   H2O + leukotriene A4 <=> (5S,6S)-di-HETE  (cytoplasm)
   Genes: LAP2

3. leukotriene A4 hydrolase
   H2O + leukotriene A4 <=> Delta(6)-trans,Delta(8)-cis-leukotriene B4  (cytoplasm)
   Genes: LAP2

4. leukotriene A4 hydrolase
   H2O + leukotriene A4 <=> Delta(6)-trans,Delta(8)-cis-leukotriene B4  (cytoplasm)
   Genes: LAP2

5. leukotriene A4 hydrolase
   H2O + leukotriene A4 <=> leukotriene B4  (cytoplasm)
   Genes: LAP2

6. leukotriene A4 hydrolase
   H2O + leukotriene A4 <=> leukotriene B4  (cytoplasm)
   Genes: LAP2